EMBL GEMs Ralstonia pickettii 12J: Citric Acid Cycle
Organism: Ralstonia pickettii 12J
11 reactions and 17 genes.
The model file names no subsystems; reactions are grouped by the subsystem or pathway that their identifiers have in BiGG, VMH, KEGG or MetaCyc, so a group may be only a fragment of its pathway.

1. Oxoglutarate dehydrogenase (dihydrolipoamide S-succinyltransferase) (AKGDb), EC 2.3.1.61
   CoA + S Succinyldihydrolipoamide -> Succinyl-CoA + Dihydrolipoamide  (cytosol)
   Genes: WP_012435338.1

2. Succinyl-CoA synthetase (ADP-forming) (SUCOAS), EC 6.2.1.5
   ATP + CoA + Succinate <-> ADP + Phosphate + Succinyl-CoA  (cytosol)
   Genes: WP_012434933.1 and WP_012434934.1

3. Fumarase (FUM), EC 4.2.1.2
   Fumarate + H2O <-> L-Malate  (cytosol)
   Genes: WP_004634356.1 or WP_012430207.1

4. Malate dehydrogenase (MDH), EC 1.1.1.37
   L-Malate + NAD+ <-> H+ + NADH + Oxaloacetate  (cytosol)
   Genes: WP_012436029.1

5. Citrate synthase (CS), EC 2.3.3.3
   Acetyl-CoA + H2O + Oxaloacetate -> Citrate + CoA + H+  (cytosol)
   Genes: gltA or WP_012430143.1 or WP_012436755.1

6. Aconitase (ACONT), EC 4.2.1.3
   Citrate <-> Isocitrate  (cytosol)
   Genes: WP_012430455.1 or WP_012430518.1 or WP_012436034.1

7. Aconitase (half-reaction B, Isocitrate hydro-lyase) (ACONTb), EC 4.2.1.3
   Cis-Aconitate + H2O <-> Isocitrate  (cytosol)
   Genes: WP_012430455.1 or WP_012430518.1 or WP_012436034.1

8. Isocitrate dehydrogenase (NADP) (ICDHyr), EC 1.1.1.42
   Isocitrate + NADP+ <-> 2-Oxoglutarate + CO2 + NADPH  (cytosol)
   Genes: icd

9. 2-Oxogluterate dehydrogenase (AKGDH), EC 2.3.1.61
   2-Oxoglutarate + CoA + NAD+ -> CO2 + NADH + Succinyl-CoA  (cytosol)
   Genes: (WP_004626382.1 and WP_012435338.1 and WP_012435339.1) or (WP_004626382.1 and WP_012435338.1 and WP_012435902.1)

10. Aconitase (half-reaction A, Citrate hydro-lyase) (ACONTa), EC 4.2.1.3
   Citrate <-> Cis-Aconitate + H2O  (cytosol)
   Genes: WP_012430455.1 or WP_012430518.1 or WP_012436034.1

11. Citrate lyase (CITL), EC 4.1.3.6
   Citrate -> Acetate + Oxaloacetate  (cytosol)
   Genes: WP_012436030.1

Genes: WP_012430455.1, WP_012430518.1, WP_012436034.1, WP_012435338.1, WP_004626382.1, WP_012435339.1, WP_012435902.1, WP_012436030.1, gltA, WP_012430143.1, WP_012436755.1, WP_004634356.1, WP_012430207.1, icd, WP_012436029.1, WP_012434933.1, WP_012434934.1